# Ascorbate and aldarate metabolism - Clostridium kluyveri NBRC 12016
KEGG pathway ckr00053
Organism: Clostridium kluyveri NBRC 12016 (Prokaryotes > Bacteria > Clostridia > Clostridium)
Projected from a reference pathway through KEGG orthologs, so not all of it need apply to this organism.
Class: Metabolism > Carbohydrate metabolism

[UDP-GlcA/GalA biosynthesis, UDP-Glc => UDP-GlcA => UDP-GalA (module M00999, complete in this genome)]
1) UDP-glucose => UDP-glucuronate. UDP-glucose + H2O + 2 NAD+ <=> UDP-glucuronate + 2 NADH + 2 H+ (R00286, EC 1.1.1.22). Catalysed by UDPglucose 6-dehydrogenase: CKR_1838.
2) UDP-glucuronate <=> UDP-D-galacturonate (R01385, EC 5.1.3.6). Catalysed by UDP-glucuronate 4-epimerase: CKR_1837.

[Further reactions]
  D-Glucuronolactone <=> D-Glucarate. D-Glucuronolactone + NAD+ + 2 H2O <=> D-Glucarate + NADH + H+ (R02957, EC 1.2.1.3). Catalysed by aldehyde dehydrogenase (NAD+): CKR_1943.
  2,5-Dioxopentanoate <=> 2-Oxoglutarate. 2,5-Dioxopentanoate + NADP+ + H2O <=> 2-Oxoglutarate + NADPH + H+ (R00264, EC 1.2.1.3). Catalysed by aldehyde dehydrogenase (NAD+): CKR_1943.

[Modules complete in this genome]
  UDP-GlcA/GalA biosynthesis, UDP-Glc => UDP-GlcA => UDP-GalA (M00999)
